AGORA2 Haemophilus influenzae PittGG: Methionine and cysteine metabolism
Organism: Haemophilus influenzae PittGG
17 reactions and 17 genes.
Reactions are grouped by the subsystem they have in other AGORA2 strains.

- 5 Methyltetrahydropteroyltri L glutamate + S-Adenosyl-L-homocysteine + H+ <-> S-Adenosyl-L-methionine + Tetrahydropteroyltri L glutamate in the cytoplasm. Methyltransferase (EC 2.1.1.-), encoded by Haemophilus_influenzae_PittGG__.RAST.CDS.451.
- S-Adenosyl-L-homocysteine + H2O <-> Adenine + S-Ribosyl-L-homocysteine in the cytoplasm. S-adenosylhomocysteine nucleosidase reversible (EC 3.2.2.9), encoded by Haemophilus_influenzae_PittGG__.RAST.CDS.1968 and Haemophilus_influenzae_PittGG__.RAST.CDS.1968.
- S-Ribosyl-L-homocysteine -> 4,5-dihydroxy-2,3-pentanedione + L-homocysteine in the cytoplasm. S-ribosylhomocysteine cleavage enzyme (EC 4.4.1.21), encoded by Haemophilus_influenzae_PittGG__.RAST.CDS.1147.
- 5-Methyltetrahydrofolate + L-homocysteine <-> H+ + L-methionine + 5,6,7,8-Tetrahydrofolate in the cytoplasm. 5-MethyltetrahydrofolateL-homocysteine S-methyltransferase (EC 2.1.1.13), encoded by Haemophilus_influenzae_PittGG__.RAST.CDS.1774 or Haemophilus_influenzae_PittGG__.RAST.CDS.1773.
- ATP + H2O + L-methionine -> S-Adenosyl-L-methionine + phosphate + Diphosphate in the cytoplasm. Methionine Adenosyltransferase (EC 2.5.1.6), encoded by Haemophilus_influenzae_PittGG__.RAST.CDS.1919.
- L-Methionine Sulfoxide + Reduced thioredoxin <-> H2O + L-methionine + Oxidized thioredoxin in the cytoplasm. L-methionine-S-oxide reductase, reversible (EC 1.8.4.13, 1.8.4.14), encoded by Haemophilus_influenzae_PittGG__.RAST.CDS.227.
- O-Acetyl-L-serine + Reduced thioredoxin + thiosulfate(2-) <-> Acetate + L-cysteine + H+ + Sulfite + Oxidized thioredoxin in the cytoplasm. cysteine synthase (Thiosulfate) (EC 2.5.1.47), encoded by Haemophilus_influenzae_PittGG__.RAST.CDS.1839.
- L-cysteine + H2O -> Hydrogen sulfide + Ammonium + Pyruvate in the cytoplasm. Cysteine Desulfhydrase (EC 4.4.1.1), encoded by Haemophilus_influenzae_PittGG__.RAST.CDS.638.
- O-Acetyl-L-serine + Hydrogen sulfide -> Acetate + L-cysteine + H+ in the cytoplasm. cysteine synthase (EC 2.5.1.47), encoded by Haemophilus_influenzae_PittGG__.RAST.CDS.1839.
- O-Acetyl-L-homoserine + L-cysteine -> Acetate + L-cystathionine + H+ in the cytoplasm. O-Acetyl-L-homoserine succinate-lyase (adding cysteine) (EC 2.5.1.48), encoded by Haemophilus_influenzae_PittGG__.RAST.CDS.598 or Haemophilus_influenzae_PittGG__.RAST.CDS.597.
- L-cystathionine + H2O -> L-homocysteine + Ammonium + Pyruvate in the cytoplasm. cystathionine b-lyase (EC 4.4.1.8), encoded by Haemophilus_influenzae_PittGG__.RAST.CDS.638.
- 5 Methyltetrahydropteroyltri L glutamate + L-homocysteine -> L-methionine + Tetrahydropteroyltri L glutamate in the cytoplasm. 5 methyltetrahydropteroyltriglutamate homocysteine S methyltransferase (EC 2.1.1.14), encoded by Haemophilus_influenzae_PittGG__.RAST.CDS.451.
- L-cysteine + O-Succinyl-L-homoserine <-> L-cystathionine + H+ + Succinate in the cytoplasm. O-succinylhomoserine lyase reversible (EC 4.2.99.9), encoded by Haemophilus_influenzae_PittGG__.RAST.CDS.597 or Haemophilus_influenzae_PittGG__.RAST.CDS.598.
- H2O + O-Succinyl-L-homoserine <-> 2-Oxobutanoate + H+ + Ammonium + Succinate in the cytoplasm. O-succinylhomoserine lyase (elimination), reversible (EC 4.2.99.9), encoded by Haemophilus_influenzae_PittGG__.RAST.CDS.598 or Haemophilus_influenzae_PittGG__.RAST.CDS.597.
- Acetyl-CoA + L-homoserine <-> O-Acetyl-L-homoserine + CoA in the cytoplasm. homoserine O-trans-acetylase (EC 2.3.1.31), encoded by Haemophilus_influenzae_PittGG__.RAST.CDS.336 or Haemophilus_influenzae_PittGG__.RAST.CDS.337.
- Acetyl-CoA + L-serine -> O-Acetyl-L-serine + CoA in the cytoplasm. Serine acetyltransferase (EC 2.3.1.30), encoded by Haemophilus_influenzae_PittGG__.RAST.CDS.1402.
- L-serine -> Ammonium + Pyruvate in the cytoplasm. L-Serine Ammonia-Lyase Ec:4.3.1.17, encoded by (Haemophilus_influenzae_PittGG__.RAST.CDS.849 or Haemophilus_influenzae_PittGG__.RAST.CDS.850 or Haemophilus_influenzae_PittGG__.RAST.CDS.848) and (Haemophilus_influenzae_PittGG__.RAST.CDS.849 or Haemophilus_influenzae_PittGG__.RAST.CDS.850 or Haemophilus_influenzae_PittGG__.RAST.CDS.848).

Genes: Haemophilus_influenzae_PittGG__.RAST.CDS.451, Haemophilus_influenzae_PittGG__.RAST.CDS.1968, Haemophilus_influenzae_PittGG__.RAST.CDS.638, Haemophilus_influenzae_PittGG__.RAST.CDS.1839, Haemophilus_influenzae_PittGG__.RAST.CDS.336, Haemophilus_influenzae_PittGG__.RAST.CDS.337, Haemophilus_influenzae_PittGG__.RAST.CDS.1919, Haemophilus_influenzae_PittGG__.RAST.CDS.598, Haemophilus_influenzae_PittGG__.RAST.CDS.597, Haemophilus_influenzae_PittGG__.RAST.CDS.227, Haemophilus_influenzae_PittGG__.RAST.CDS.1774, Haemophilus_influenzae_PittGG__.RAST.CDS.1773, Haemophilus_influenzae_PittGG__.RAST.CDS.1147, Haemophilus_influenzae_PittGG__.RAST.CDS.1402, Haemophilus_influenzae_PittGG__.RAST.CDS.849, Haemophilus_influenzae_PittGG__.RAST.CDS.850, Haemophilus_influenzae_PittGG__.RAST.CDS.848